A KEGG organism pathway
Organism: Stenotrophomonas maltophilia JV3 (Prokaryotes > Bacteria > other Gammaproteobacteria > Stenotrophomonas)
Derived from the reference map by orthology, which does not show that the pathway is active here.

Genes
* BurJV3_0265: arginase [K01476; EC 3.5.3.1]
* BurJV3_1351: ubiquinol-cytochrome c reductase, iron-sulfur subunit [K00411; EC 7.1.1.8]

Name of this pathway: Efferocytosis - Stenotrophomonas maltophilia JV3
KEGG pathway buj04148
Class: Cellular Processes > Transport and catabolism
